One subsystem of Lactobacillus plantarum strain M92C (Tjmoutinho/Lactobacillus), a genome-scale metabolic model of Lactiplantibacillus plantarum: 108 reactions and 127 genes.
The model file names no subsystems; reactions are grouped by the subsystem or pathway that their identifiers have in BiGG, VMH, KEGG or MetaCyc, so a group may be only a fragment of its pathway.

- 2 H+ [cytosol] + H2 [cytosol] + Ubiquinone-8 [cytosol] -> 2 H+ [extracellular] + Ubiquinol-8 [cytosol]. hydrogenase (ubiquinone-8: 2 protons) (EC 1.18.99.1), encoded by 1590_._596_._peg_._285.
- H2O [cytosol] + ATP [cytosol] + L-methionine R-oxide [extracellular] -> ADP [cytosol] + Phosphate [cytosol] + H+ [cytosol] + L-methionine R-oxide [cytosol]. L-methionine R-oxide transport via ABC system, encoded by (1590_._596_._peg_._1175 or 1590_._596_._peg_._2598 or 1590_._596_._peg_._2636) and (1590_._596_._peg_._1176 or 1590_._596_._peg_._2599 or 1590_._596_._peg_._2638).
- H2O [cytosol] + ATP [cytosol] + Pb [cytosol] -> ADP [cytosol] + Phosphate [cytosol] + H+ [cytosol] + Pb [extracellular]. Lead (Pb+2) ABC transporter, encoded by 1590_._596_._peg_._2049 or 1590_._596_._peg_._2775 or 1590_._596_._peg_._2893 or 1590_._596_._peg_._3589.
- Glycine [extracellular] + H+ [extracellular] <-> Glycine [cytosol] + H+ [cytosol]. glycine transport in/out via proton symport (EC 2.A.3.1.-), encoded by 1590_._596_._peg_._1029 or 1590_._596_._peg_._1174 or 1590_._596_._peg_._2384 or 1590_._596_._peg_._3149 or 1590_._596_._peg_._3252.
- H2O [cytosol] + ATP [cytosol] + L-alanylglycine [extracellular] -> ADP [cytosol] + Phosphate [cytosol] + H+ [cytosol] + L-alanylglycine [cytosol]. oligopeptide-transporting ATPase (EC 3.6.3.23, 3.A.1.5.-), encoded by 1590_._596_._peg_._2512 or 1590_._596_._peg_._2514 or 1590_._596_._peg_._2513 or (1590_._596_._peg_._2456 or 1590_._596_._peg_._2516 or 1590_._596_._peg_._2555 or 1590_._596_._peg_._2556 or 1590_._596_._peg_._2699 or 1590_._596_._peg_._423 or 1590_._596_._peg_._645).
- H2O [cytosol] + ATP [cytosol] + ala-L-Thr-L [extracellular] -> ADP [cytosol] + Phosphate [cytosol] + H+ [cytosol] + ala-L-Thr-L [cytosol]. Dipeptide transport via ABC system (ala-thr) (EC 3.A.1.5.-), encoded by 1590_._596_._peg_._2512 or 1590_._596_._peg_._2514 or 1590_._596_._peg_._2513 or (1590_._596_._peg_._2456 or 1590_._596_._peg_._2516 or 1590_._596_._peg_._2555 or 1590_._596_._peg_._2556 or 1590_._596_._peg_._2699 or 1590_._596_._peg_._423 or 1590_._596_._peg_._645).
- H2O [cytosol] + ATP [cytosol] + ala-L-glu-L [extracellular] -> ADP [cytosol] + Phosphate [cytosol] + H+ [cytosol] + ala-L-glu-L [cytosol]. Dipeptide transport via ABC system (ala-glu) (EC 3.A.1.5.-), encoded by 1590_._596_._peg_._2512 or 1590_._596_._peg_._2514 or 1590_._596_._peg_._2513 or (1590_._596_._peg_._2456 or 1590_._596_._peg_._2516 or 1590_._596_._peg_._2555 or 1590_._596_._peg_._2556 or 1590_._596_._peg_._2699 or 1590_._596_._peg_._423 or 1590_._596_._peg_._645).
- Phosphoenolpyruvate [cytosol] + Salicin [extracellular] <-> Pyruvate [cytosol] + Salicin-6P [cytosol]. salicin transport via PEP:Pyr PTS, encoded by (1590_._596_._peg_._158 or 1590_._596_._peg_._1647 or 1590_._596_._peg_._177 or 1590_._596_._peg_._1890 or 1590_._596_._peg_._3274 or 1590_._596_._peg_._762 or 1590_._596_._peg_._912) and (1590_._596_._peg_._158 or 1590_._596_._peg_._1648 or 1590_._596_._peg_._177 or 1590_._596_._peg_._1890 or 1590_._596_._peg_._3274 or 1590_._596_._peg_._762 or 1590_._596_._peg_._912) and (1590_._596_._peg_._158 or 1590_._596_._peg_._177 or 1590_._596_._peg_._1890 or 1590_._596_._peg_._3274 or 1590_._596_._peg_._762 or 1590_._596_._peg_._912) and 1590_._596_._peg_._2940.
- Phosphoenolpyruvate [cytosol] + GLUM [extracellular] <-> Pyruvate [cytosol] + D-Glucosamine phosphate [cytosol]. D-glucosamine transport via PEP:Pyr PTS, encoded by 1590_._596_._peg_._2940.
- Phosphoenolpyruvate [cytosol] + D-Fructose [extracellular] <-> Pyruvate [cytosol] + D-fructose-1-phosphate [cytosol]. D-fructose transport via PEP:Pyr PTS, encoded by (1590_._596_._peg_._153 or 1590_._596_._peg_._154 or 1590_._596_._peg_._3060) and (1590_._596_._peg_._153 or 1590_._596_._peg_._154 or 1590_._596_._peg_._3060) and 1590_._596_._peg_._2940 and 1590_._596_._peg_._3060.
- Phosphoenolpyruvate [cytosol] + D-Mannitol [extracellular] <-> Pyruvate [cytosol] + D-mannitol-1-phosphate [cytosol]. mannitol transport via PEP:Pyr PTS, encoded by 1590_._596_._peg_._1124 and 1590_._596_._peg_._1126 and 1590_._596_._peg_._1126 and 1590_._596_._peg_._2940.
- Phosphoenolpyruvate [cytosol] + Maltose [extracellular] <-> Pyruvate [cytosol] + maltose-6-phosphate [cytosol]. maltose transport via PEP:Pyr PTS, encoded by 1590_._596_._peg_._2940.
- Phosphoenolpyruvate [cytosol] + Sucrose [extracellular] <-> Pyruvate [cytosol] + 6-Phosphosucrose [cytosol]. sucrose transport via PEP:Pyr PTS, encoded by (1590_._596_._peg_._1866 or 1590_._596_._peg_._2590) and (1590_._596_._peg_._1866 or 1590_._596_._peg_._2590) and 1590_._596_._peg_._2940.
- Phosphoenolpyruvate [cytosol] + Dulcose [extracellular] <-> Pyruvate [cytosol] + Galactitol 1-phosphate [cytosol]. Galactitol transport via PEP:Pyr PTS, encoded by 1590_._596_._peg_._1845 and 1590_._596_._peg_._2187 and 1590_._596_._peg_._2940.
- Phosphoenolpyruvate [cytosol] + N-Acetyl-D-glucosamine [extracellular] <-> Pyruvate [cytosol] + N-Acetyl-D-glucosamine 6-phosphate [cytosol]. N-Acetyl-D-glucosamine transport via PEP:Pyr PTS, encoded by (1590_._596_._peg_._1718 or 1590_._596_._peg_._3524) and (1590_._596_._peg_._1718 or 1590_._596_._peg_._3524) and 1590_._596_._peg_._2940.
- Phosphoenolpyruvate [cytosol] + Ursin [extracellular] <-> Pyruvate [cytosol] + Arbutin-6P [cytosol]. arbutin transport via PEP:Pyr PTS, encoded by (1590_._596_._peg_._158 or 1590_._596_._peg_._1647 or 1590_._596_._peg_._177 or 1590_._596_._peg_._1890 or 1590_._596_._peg_._3274 or 1590_._596_._peg_._762 or 1590_._596_._peg_._912) and (1590_._596_._peg_._158 or 1590_._596_._peg_._1648 or 1590_._596_._peg_._177 or 1590_._596_._peg_._1890 or 1590_._596_._peg_._3274 or 1590_._596_._peg_._762 or 1590_._596_._peg_._912) and (1590_._596_._peg_._158 or 1590_._596_._peg_._177 or 1590_._596_._peg_._1890 or 1590_._596_._peg_._3274 or 1590_._596_._peg_._762 or 1590_._596_._peg_._912) and 1590_._596_._peg_._2940.
- Phosphoenolpyruvate [cytosol] + Sorbitol [extracellular] <-> Pyruvate [cytosol] + Sorbitol 6-phosphate [cytosol]. D-sorbitol transport via PEP:Pyr PTS, encoded by 1590_._596_._peg_._2940 and 1590_._596_._peg_._325 and 1590_._596_._peg_._327.
- Phosphoenolpyruvate [cytosol] + D-Mannose [extracellular] <-> Pyruvate [cytosol] + D-mannose-6-phosphate [cytosol]. D-mannose transport via PEP:Pyr PTS, encoded by 1590_._596_._peg_._1059 or ((1590_._596_._peg_._1057 or 1590_._596_._peg_._1062 or 1590_._596_._peg_._1063 or 1590_._596_._peg_._1776) and (1590_._596_._peg_._1057 or 1590_._596_._peg_._1062 or 1590_._596_._peg_._1063 or 1590_._596_._peg_._1776) and 1590_._596_._peg_._1058 and 1590_._596_._peg_._2940).
- D-Glucose [extracellular] + Phosphoenolpyruvate [cytosol] <-> Pyruvate [cytosol] + D-glucose-6-phosphate [cytosol]. D-glucose transport via PEP:Pyr PTS, encoded by 1590_._596_._peg_._2940.
- Phosphoenolpyruvate [cytosol] + TRHL [extracellular] <-> Pyruvate [cytosol] + Trehalose 6-phosphate [cytosol]. trehalose transport via PEP:Pyr PTS, encoded by (1590_._596_._peg_._1450 or 1590_._596_._peg_._1458 or 1590_._596_._peg_._1459) and (1590_._596_._peg_._1450 or 1590_._596_._peg_._1458 or 1590_._596_._peg_._1459) and 1590_._596_._peg_._2940.
- Phosphoenolpyruvate [cytosol] + CELB [extracellular] <-> Pyruvate [cytosol] + cellobiose 6-phoshate [cytosol]. cellobiose transport via PEP:Pyr PTS, encoded by ((1590_._596_._peg_._1394 or 1590_._596_._peg_._1560 or 1590_._596_._peg_._1647 or 1590_._596_._peg_._1685 or 1590_._596_._peg_._2254 or 1590_._596_._peg_._3316 or 1590_._596_._peg_._60 or 1590_._596_._peg_._63 or 1590_._596_._peg_._784) and (1590_._596_._peg_._1649 or 1590_._596_._peg_._2627)) or (1590_._596_._peg_._1648 or 1590_._596_._peg_._2255 or 1590_._596_._peg_._2626).
- H2O [cytosol] + ATP [cytosol] + Cd2+ [cytosol] -> ADP [cytosol] + Phosphate [cytosol] + H+ [cytosol] + Cd2+ [extracellular]. Cadmium-translocating P-type ATPase (EC 3.6.3.3, 3.6.3.46, 3.A.3.-.-), encoded by 1590_._596_._peg_._2049 or 1590_._596_._peg_._2775 or 1590_._596_._peg_._2893 or 1590_._596_._peg_._3589.
- H2O [cytosol] + ATP [cytosol] + Glycerol-3-phosphate [extracellular] -> ADP [cytosol] + Phosphate [cytosol] + H+ [cytosol] + Glycerol-3-phosphate [cytosol]. ATP phosphohydrolase (glycerol-3-phosphate-importing) (EC 3.6.3.20, 7.6.2.j), encoded by 1590_._596_._peg_._3580 or 1590_._596_._peg_._3581 or (1590_._596_._peg_._1875 or 1590_._596_._peg_._3582).
- H2O [cytosol] -> H2O [extracellular]. H2Ot5, no gene assigned.
- L-Glutamate [extracellular] + Na+ [extracellular] <-> L-Glutamate [cytosol] + Na+ [cytosol]. Na+/glutamate symport, encoded by 1590_._596_._peg_._1961.
- H+ [extracellular] + L-Arabinose [extracellular] <-> H+ [cytosol] + L-Arabinose [cytosol]. L-arabinose transport via proton symport, encoded by 1590_._596_._peg_._1090 or 1590_._596_._peg_._1604.
- H2O [cytosol] + ATP [cytosol] + Cys-Gly [extracellular] -> ADP [cytosol] + Phosphate [cytosol] + H+ [cytosol] + Cys-Gly [cytosol]. oligopeptide-transporting ATPase (EC 3.6.3.23, 3.A.1.5.-), encoded by 1590_._596_._peg_._2512 or 1590_._596_._peg_._2514 or 1590_._596_._peg_._2513 or (1590_._596_._peg_._2456 or 1590_._596_._peg_._2516 or 1590_._596_._peg_._2555 or 1590_._596_._peg_._2556 or 1590_._596_._peg_._2699 or 1590_._596_._peg_._423 or 1590_._596_._peg_._645).
- H+ [extracellular] + GLCN [extracellular] <-> H+ [cytosol] + GLCN [cytosol]. D-gluconate transport via proton symport, reversible, encoded by 1590_._596_._peg_._1225.
- H2O [cytosol] + ATP [cytosol] + Fe2+ [extracellular] -> ADP [cytosol] + Phosphate [cytosol] + H+ [cytosol] + Fe2+ [cytosol]. iron (II) transport via ABC system, encoded by 1590_._596_._peg_._651.
- H2O [cytosol] + ATP [cytosol] + Gly-Met [extracellular] -> ADP [cytosol] + Phosphate [cytosol] + H+ [cytosol] + Gly-Met [cytosol]. oligopeptide-transporting ATPase (EC 3.6.3.23, 3.A.1.5.-), encoded by 1590_._596_._peg_._2512 or 1590_._596_._peg_._2514 or 1590_._596_._peg_._2513 or (1590_._596_._peg_._2456 or 1590_._596_._peg_._2516 or 1590_._596_._peg_._2555 or 1590_._596_._peg_._2556 or 1590_._596_._peg_._2699 or 1590_._596_._peg_._423 or 1590_._596_._peg_._645).
- H2O [cytosol] + ATP [cytosol] + Phosphate [extracellular] <-> ADP [cytosol] + 2 Phosphate [cytosol] + H+ [cytosol]. phosphate-transporting ATPase (EC 3.6.3.27, 3.A.1.7.-, 7.3.2.1), encoded by (1590_._596_._peg_._595 or 1590_._596_._peg_._605) and (1590_._596_._peg_._608 or 1590_._596_._peg_._609) and 1590_._596_._peg_._606 and 1590_._596_._peg_._607.
- H2O [cytosol] + ATP [cytosol] + L-Methionine [extracellular] -> ADP [cytosol] + Phosphate [cytosol] + L-Methionine [cytosol] + H+ [cytosol]. nonpolar-amino-acid-transporting ATPase (EC 3.6.3.22), encoded by (1590_._596_._peg_._1175 or 1590_._596_._peg_._2598 or 1590_._596_._peg_._2636) and (1590_._596_._peg_._1176 or 1590_._596_._peg_._2599 or 1590_._596_._peg_._2638).
- 0.5 O2 [cytosol] + 2.5 H+ [cytosol] + Ubiquinol-8 [cytosol] -> H2O [cytosol] + 2.5 H+ [extracellular] + Ubiquinone-8 [cytosol]. cytochrome oxidase bo3 (ubiquinol-8: 2.5 protons), encoded by 1590_._596_._peg_._285 and 1590_._596_._peg_._286.
- H2O [cytosol] + ATP [cytosol] + Choline sulfate [extracellular] -> ADP [cytosol] + Phosphate [cytosol] + H+ [cytosol] + Choline sulfate [cytosol]. Choline ABC transport, encoded by 1590_._596_._peg_._682.
- H2O [cytosol] + ATP [cytosol] + Zn2+ [extracellular] -> ADP [cytosol] + Phosphate [cytosol] + Zn2+ [cytosol] + H+ [cytosol]. zinc transport via ABC system (EC 3.A.1.15.-, 7.2.2.s), encoded by 1590_._596_._peg_._510.
- H2O [cytosol] + ATP [cytosol] + Choline [extracellular] -> ADP [cytosol] + Phosphate [cytosol] + H+ [cytosol] + Choline [cytosol]. choline transport via ABC system, encoded by 1590_._596_._peg_._682.
- H2O [cytosol] + ATP [cytosol] + ala-L-asp-L [extracellular] -> ADP [cytosol] + Phosphate [cytosol] + H+ [cytosol] + ala-L-asp-L [cytosol]. oligopeptide-transporting ATPase (EC 3.6.3.23, 3.A.1.5.-), encoded by 1590_._596_._peg_._2512 or 1590_._596_._peg_._2514 or 1590_._596_._peg_._2513 or (1590_._596_._peg_._2456 or 1590_._596_._peg_._2516 or 1590_._596_._peg_._2555 or 1590_._596_._peg_._2556 or 1590_._596_._peg_._2699 or 1590_._596_._peg_._423 or 1590_._596_._peg_._645).
- H2O [cytosol] + ATP [cytosol] + Gly-Phe [extracellular] -> ADP [cytosol] + Phosphate [cytosol] + H+ [cytosol] + Gly-Phe [cytosol]. Gly-Phe ABC transporters (EC 3.A.1.5.-), encoded by 1590_._596_._peg_._2512 or 1590_._596_._peg_._2514 or 1590_._596_._peg_._2513 or (1590_._596_._peg_._2456 or 1590_._596_._peg_._2516 or 1590_._596_._peg_._2555 or 1590_._596_._peg_._2556 or 1590_._596_._peg_._2699 or 1590_._596_._peg_._423 or 1590_._596_._peg_._645).
- H+ [extracellular] + D-Serine [extracellular] <-> H+ [cytosol] + D-Serine [cytosol]. D-serine transport via proton symport (EC 2.A.3.1.-), encoded by 1590_._596_._peg_._1029 or 1590_._596_._peg_._1174 or 1590_._596_._peg_._2384 or 1590_._596_._peg_._3149 or 1590_._596_._peg_._3252.
- L-Serine [extracellular] + H+ [extracellular] <-> L-Serine [cytosol] + H+ [cytosol]. SERt2 (EC 2.A.42.-.-), encoded by (1590_._596_._peg_._1029 or 1590_._596_._peg_._1174 or 1590_._596_._peg_._2384 or 1590_._596_._peg_._3149 or 1590_._596_._peg_._3252) or 1590_._596_._peg_._114.
- H+ [extracellular] + Xylose [extracellular] <-> H+ [cytosol] + Xylose [cytosol]. D-xylose transport in via proton symport, encoded by (1590_._596_._peg_._1090 or 1590_._596_._peg_._1604) or (1590_._596_._peg_._1260 or 1590_._596_._peg_._3483).
- H2O [cytosol] + ATP [cytosol] + Ferrichrome [extracellular] -> ADP [cytosol] + Phosphate [cytosol] + H+ [cytosol] + Ferrichrome [cytosol]. ferrichrome transport via ABC system, encoded by 1590_._596_._peg_._2573.
- H2O [cytosol] + ATP [cytosol] + D-Methionine [extracellular] -> ADP [cytosol] + Phosphate [cytosol] + H+ [cytosol] + D-Methionine [cytosol]. D-methionine transport via ABC system (EC 7.4.2.j), encoded by (1590_._596_._peg_._1175 or 1590_._596_._peg_._2598 or 1590_._596_._peg_._2636) and (1590_._596_._peg_._1176 or 1590_._596_._peg_._2599 or 1590_._596_._peg_._2638).
- H2O [cytosol] + ATP [cytosol] + Butyro-betaine [extracellular] -> ADP [cytosol] + Phosphate [cytosol] + H+ [cytosol] + Butyro-betaine [cytosol]. Butyro-betaine ABC transport, encoded by (1590_._596_._peg_._1136 or 1590_._596_._peg_._2872) and 1590_._596_._peg_._1137 and 1590_._596_._peg_._1137.
- H2O [cytosol] + ATP [cytosol] + Gly-Cys [extracellular] -> ADP [cytosol] + Phosphate [cytosol] + H+ [cytosol] + Gly-Cys [cytosol]. Gly-Cys ABC transporters (EC 3.A.1.5.-), encoded by 1590_._596_._peg_._2512 or 1590_._596_._peg_._2514 or 1590_._596_._peg_._2513 or (1590_._596_._peg_._2456 or 1590_._596_._peg_._2516 or 1590_._596_._peg_._2555 or 1590_._596_._peg_._2556 or 1590_._596_._peg_._2699 or 1590_._596_._peg_._423 or 1590_._596_._peg_._645).
- H+ [extracellular] + XAN [extracellular] <-> H+ [cytosol] + XAN [cytosol]. Xanthine ion-coupled transport (EC 2.A.40.-.-), encoded by 1590_._596_._peg_._232.
- H2O [cytosol] + ATP [cytosol] + Gly-Gln [extracellular] -> ADP [cytosol] + Phosphate [cytosol] + H+ [cytosol] + Gly-Gln [cytosol]. oligopeptide-transporting ATPase (EC 3.6.3.23, 3.A.1.5.-), encoded by 1590_._596_._peg_._2512 or 1590_._596_._peg_._2514 or 1590_._596_._peg_._2513 or (1590_._596_._peg_._2456 or 1590_._596_._peg_._2516 or 1590_._596_._peg_._2555 or 1590_._596_._peg_._2556 or 1590_._596_._peg_._2699 or 1590_._596_._peg_._423 or 1590_._596_._peg_._645).
- H+ [extracellular] + Allantoin [extracellular] <-> H+ [cytosol] + Allantoin [cytosol]. allantoin transport in via proton symport, encoded by 1590_._596_._peg_._2847.
- H+ [extracellular] + Riboflavin [extracellular] <-> H+ [cytosol] + Riboflavin [cytosol]. riboflavin transport in via proton symport, encoded by 1590_._596_._peg_._3547.
- H+ [extracellular] + D-Alanine [extracellular] <-> H+ [cytosol] + D-Alanine [cytosol]. D-alanine transport via proton symport (EC 2.A.3.1.-), encoded by (1590_._596_._peg_._1029 or 1590_._596_._peg_._1174 or 1590_._596_._peg_._2384 or 1590_._596_._peg_._3149 or 1590_._596_._peg_._3252) or (1590_._596_._peg_._1029 or 1590_._596_._peg_._1174 or 1590_._596_._peg_._2384 or 1590_._596_._peg_._3149 or 1590_._596_._peg_._3252).
- H+ [extracellular] + Galactose [extracellular] <-> H+ [cytosol] + Galactose [cytosol]. D-galactose transport in via proton symport, encoded by 1590_._596_._peg_._1090 or 1590_._596_._peg_._1604.
- H+ [extracellular] + Cytosine [extracellular] <-> H+ [cytosol] + Cytosine [cytosol]. cytosine transport in via proton symport, encoded by 1590_._596_._peg_._2847.
- L-Malate [extracellular] + Na+ [extracellular] <-> L-Malate [cytosol] + Na+ [cytosol]. Na+/malate symporter, encoded by 1590_._596_._peg_._2724 or 1590_._596_._peg_._342.
- H+ [extracellular] + L-Malate [extracellular] <-> H+ [cytosol] + L-Malate [cytosol]. Maltose permease MAL31 (EC 2.A.56.-.-), encoded by 1590_._596_._peg_._2724 or 1590_._596_._peg_._342.
- H+ [extracellular] + Thiamin [extracellular] <-> H+ [cytosol] + Thiamin [cytosol]. Thiamine transporter, encoded by 1590_._596_._peg_._2847.
- H+ [extracellular] + L-Lactate [extracellular] <-> H+ [cytosol] + L-Lactate [cytosol]. L-lactate reversible transport via proton symport, encoded by 1590_._596_._peg_._2559 or 1590_._596_._peg_._3459.
- L-Lysine [extracellular] + H+ [extracellular] <-> L-Lysine [cytosol] + H+ [cytosol]. L-lysine reversible transport via proton symport, encoded by 1590_._596_._peg_._794.
- H2O [cytosol] + ATP [cytosol] + BET [extracellular] -> ADP [cytosol] + Phosphate [cytosol] + H+ [cytosol] + BET [cytosol]. Glycine betaine transport via ABC system (EC 3.A.1.12.-), encoded by ((1590_._596_._peg_._1136 or 1590_._596_._peg_._2872) and 1590_._596_._peg_._1137 and 1590_._596_._peg_._1137) or (1590_._596_._peg_._1136 or 1590_._596_._peg_._2872).
- H2O [cytosol] + ATP [cytosol] + Gly-Tyr [extracellular] -> ADP [cytosol] + Phosphate [cytosol] + H+ [cytosol] + Gly-Tyr [cytosol]. Gly-Try ABC transporters (EC 3.A.1.5.-), encoded by 1590_._596_._peg_._2512 or 1590_._596_._peg_._2514 or 1590_._596_._peg_._2513 or (1590_._596_._peg_._2456 or 1590_._596_._peg_._2516 or 1590_._596_._peg_._2555 or 1590_._596_._peg_._2556 or 1590_._596_._peg_._2699 or 1590_._596_._peg_._423 or 1590_._596_._peg_._645).
- H2O [cytosol] + ATP [cytosol] + fe3 [extracellular] -> ADP [cytosol] + Phosphate [cytosol] + H+ [cytosol] + fe3 [cytosol]. ATP phosphohydrolase (ferric-ion-transporting) (EC 3.6.3.30, 7.2.2.e), no gene assigned.
- H+ [cytosol] + Na+ [extracellular] <-> H+ [extracellular] + Na+ [cytosol]. Proton sodium antiport, encoded by (1590_._596_._peg_._2726 or 1590_._596_._peg_._93) or (1590_._596_._peg_._2028 or 1590_._596_._peg_._2122 or 1590_._596_._peg_._2131 or 1590_._596_._peg_._2170) or (1590_._596_._peg_._2028 or 1590_._596_._peg_._2122 or 1590_._596_._peg_._2131 or 1590_._596_._peg_._2170).
- Mn2+ [extracellular] + H+ [extracellular] -> Mn2+ [cytosol] + H+ [cytosol]. manganese transport in via proton symport (EC 2.A.55.-.-), encoded by 1590_._596_._peg_._1696 or 1590_._596_._peg_._1863 or 1590_._596_._peg_._2835 or 1590_._596_._peg_._2901 or 1590_._596_._peg_._3049.
- Co2+ [cytosol] <-> Co2+ [extracellular]. cobalt transport in/out via permease (no H+), encoded by 1590_._596_._peg_._3479.
- H2O [cytosol] + ATP [cytosol] + ARSENOBETAINE [extracellular] -> ADP [cytosol] + Phosphate [cytosol] + H+ [cytosol] + ARSENOBETAINE [cytosol]. arsenobetaine transport in via ABC system, encoded by (1590_._596_._peg_._1136 or 1590_._596_._peg_._2872) and 1590_._596_._peg_._1137 and 1590_._596_._peg_._1137.
- H2O [cytosol] + ATP [cytosol] + L-Methionine S-oxide [extracellular] -> ADP [cytosol] + Phosphate [cytosol] + H+ [cytosol] + L-Methionine S-oxide [cytosol]. L-methionine S-oxide transport via ABC system, encoded by (1590_._596_._peg_._1175 or 1590_._596_._peg_._2598 or 1590_._596_._peg_._2636) and (1590_._596_._peg_._1176 or 1590_._596_._peg_._2599 or 1590_._596_._peg_._2638).
- 2-Oxoglutarate [extracellular] + H+ [extracellular] <-> 2-Oxoglutarate [cytosol] + H+ [cytosol]. Transport of a-ketoglutarate, extracellular (EC 2.A.1.6.-), encoded by 1590_._596_._peg_._2724 or 1590_._596_._peg_._342.
- H2O [cytosol] + ATP [cytosol] + Hg2+ [cytosol] -> ADP [cytosol] + Phosphate [cytosol] + H+ [cytosol] + Hg2+ [extracellular]. Mercury (Hg+2) ABC transporter, encoded by 1590_._596_._peg_._2049 or 1590_._596_._peg_._2775 or 1590_._596_._peg_._2893 or 1590_._596_._peg_._3589.
- H2O [cytosol] + ATP [cytosol] + Ala-Leu [extracellular] -> ADP [cytosol] + Phosphate [cytosol] + H+ [cytosol] + Ala-Leu [cytosol]. oligopeptide-transporting ATPase (EC 3.6.3.23, 3.A.1.5.-), encoded by 1590_._596_._peg_._2512 or 1590_._596_._peg_._2514 or 1590_._596_._peg_._2513 or (1590_._596_._peg_._2456 or 1590_._596_._peg_._2516 or 1590_._596_._peg_._2555 or 1590_._596_._peg_._2556 or 1590_._596_._peg_._2699 or 1590_._596_._peg_._423 or 1590_._596_._peg_._645).
- H2O [cytosol] + ATP [cytosol] + gly-asp-L [extracellular] -> ADP [cytosol] + Phosphate [cytosol] + H+ [cytosol] + gly-asp-L [cytosol]. oligopeptide-transporting ATPase (EC 3.6.3.23), encoded by 1590_._596_._peg_._2512 or 1590_._596_._peg_._2514 or 1590_._596_._peg_._2513 or (1590_._596_._peg_._2456 or 1590_._596_._peg_._2516 or 1590_._596_._peg_._2555 or 1590_._596_._peg_._2556 or 1590_._596_._peg_._2699 or 1590_._596_._peg_._423 or 1590_._596_._peg_._645).
- Succinate [cytosol] + Citrate [extracellular] <-> Succinate [extracellular] + Citrate [cytosol]. Citrate transport via succinate antiport, encoded by 1590_._596_._peg_._354.
- 0.5 O2 [cytosol] + 2 H+ [cytosol] + Menaquinol 8 [cytosol] -> H2O [cytosol] + 2 H+ [extracellular] + Menaquinone 8 [cytosol]. cytochrome oxidase bd (menaquinol-8: 2 protons), encoded by 1590_._596_._peg_._285 or 1590_._596_._peg_._286.
- H2O [cytosol] + ATP [cytosol] + D-Ribose [extracellular] -> ADP [cytosol] + Phosphate [cytosol] + H+ [cytosol] + D-Ribose [cytosol]. monosaccharide-transporting ATPase (EC 3.6.3.17), encoded by 1590_._596_._peg_._331.
- H+ [extracellular] + HYXN [extracellular] <-> H+ [cytosol] + HYXN [cytosol]. Hypoxanthine ion-coupled transport, encoded by 1590_._596_._peg_._1426 or 1590_._596_._peg_._230.
- H2O [cytosol] + ATP [cytosol] + crotonobetaine [extracellular] -> ADP [cytosol] + Phosphate [cytosol] + H+ [cytosol] + crotonobetaine [cytosol]. Crotono-betaine ABC transport, encoded by (1590_._596_._peg_._1136 or 1590_._596_._peg_._2872) and 1590_._596_._peg_._1137 and 1590_._596_._peg_._1137.
- H2O [cytosol] + ATP [cytosol] + gly-pro-L [extracellular] -> ADP [cytosol] + Phosphate [cytosol] + H+ [cytosol] + gly-pro-L [cytosol]. Dipeptide transport via ABC system (gly-pro-L) (EC 3.A.1.5.-), encoded by 1590_._596_._peg_._2512 or 1590_._596_._peg_._2514 or 1590_._596_._peg_._2513 or (1590_._596_._peg_._2456 or 1590_._596_._peg_._2516 or 1590_._596_._peg_._2555 or 1590_._596_._peg_._2556 or 1590_._596_._peg_._2699 or 1590_._596_._peg_._423 or 1590_._596_._peg_._645).
- H2O [cytosol] + ATP [cytosol] + Gly-Leu [extracellular] -> ADP [cytosol] + Phosphate [cytosol] + H+ [cytosol] + Gly-Leu [cytosol]. Gly-Leu ABC transporters (EC 3.A.1.5.-), encoded by 1590_._596_._peg_._2512 or 1590_._596_._peg_._2514 or 1590_._596_._peg_._2513 or (1590_._596_._peg_._2456 or 1590_._596_._peg_._2516 or 1590_._596_._peg_._2555 or 1590_._596_._peg_._2556 or 1590_._596_._peg_._2699 or 1590_._596_._peg_._423 or 1590_._596_._peg_._645).
- H2O [cytosol] + ATP [cytosol] + BIOT [extracellular] -> ADP [cytosol] + Phosphate [cytosol] + H+ [cytosol] + BIOT [cytosol]. Biotin ABC transporter, encoded by 1590_._596_._peg_._1278.
- H2O [cytosol] + ATP [cytosol] + Mn2+ [extracellular] -> ADP [cytosol] + Phosphate [cytosol] + Mn2+ [cytosol] + H+ [cytosol]. ABC-type manganese permease complex (EC 3.6.3.35, 3.A.1.15.-, 7.2.2.c), encoded by 1590_._596_._peg_._346 and 1590_._596_._peg_._347 and 1590_._596_._peg_._348.
- O2 [extracellular] <-> O2 [cytosol]. O2 transport via diffusion, no gene assigned.
- H2O [cytosol] + ATP [cytosol] + gly-glu-L [extracellular] -> ADP [cytosol] + Phosphate [cytosol] + H+ [cytosol] + gly-glu-L [cytosol]. Dipeptide transport via ABC system (gly-glu), encoded by 1590_._596_._peg_._2512 or 1590_._596_._peg_._2514 or 1590_._596_._peg_._2513 or (1590_._596_._peg_._2456 or 1590_._596_._peg_._2516 or 1590_._596_._peg_._2555 or 1590_._596_._peg_._2556 or 1590_._596_._peg_._2699 or 1590_._596_._peg_._423 or 1590_._596_._peg_._645).
- H2O [cytosol] + ATP [cytosol] + Ala-Gln [extracellular] -> ADP [cytosol] + Phosphate [cytosol] + H+ [cytosol] + Ala-Gln [cytosol]. oligopeptide-transporting ATPase (EC 3.6.3.23, 3.A.1.5.-), encoded by 1590_._596_._peg_._2512 or 1590_._596_._peg_._2514 or 1590_._596_._peg_._2513 or (1590_._596_._peg_._2456 or 1590_._596_._peg_._2516 or 1590_._596_._peg_._2555 or 1590_._596_._peg_._2556 or 1590_._596_._peg_._2699 or 1590_._596_._peg_._423 or 1590_._596_._peg_._645).
- H+ [extracellular] + Uracil [extracellular] <-> H+ [cytosol] + Uracil [cytosol]. Uracil permease (EC 2.A.40.-.-), encoded by 1590_._596_._peg_._2847 or 1590_._596_._peg_._3339.
- H2O [cytosol] + ATP [cytosol] + L-Glutamine [extracellular] -> ADP [cytosol] + Phosphate [cytosol] + L-Glutamine [cytosol] + H+ [cytosol]. ATP phosphohydrolase (polar-amino-acid-importing) (EC 3.6.3.21, 7.4.2.1), encoded by 1590_._596_._peg_._171.
- H2O [cytosol] + ATP [cytosol] + met-L-ala-L [extracellular] -> ADP [cytosol] + Phosphate [cytosol] + H+ [cytosol] + met-L-ala-L [cytosol]. Dipeptide transport via ABC system (met-ala) (EC 3.A.1.5.-), encoded by 1590_._596_._peg_._2512 or 1590_._596_._peg_._2514 or 1590_._596_._peg_._2513 or (1590_._596_._peg_._2456 or 1590_._596_._peg_._2516 or 1590_._596_._peg_._2555 or 1590_._596_._peg_._2556 or 1590_._596_._peg_._2699 or 1590_._596_._peg_._423 or 1590_._596_._peg_._645).
- H2O [cytosol] + ATP [cytosol] + gly-asn-L [extracellular] -> ADP [cytosol] + Phosphate [cytosol] + H+ [cytosol] + gly-asn-L [cytosol]. Dipeptide transport via ABC system (gly-asn) (EC 3.A.1.5.-), encoded by 1590_._596_._peg_._2512 or 1590_._596_._peg_._2514 or 1590_._596_._peg_._2513 or (1590_._596_._peg_._2456 or 1590_._596_._peg_._2516 or 1590_._596_._peg_._2555 or 1590_._596_._peg_._2556 or 1590_._596_._peg_._2699 or 1590_._596_._peg_._423 or 1590_._596_._peg_._645).
- K+ [extracellular] <-> K+ [cytosol]. Potassium uptake (EC 1.A.1.-.-), encoded by 1590_._596_._peg_._2496.
- H2O [cytosol] + ATP [cytosol] + Ala-His [extracellular] -> ADP [cytosol] + Phosphate [cytosol] + H+ [cytosol] + Ala-His [cytosol]. oligopeptide-transporting ATPase (EC 3.6.3.23, 3.A.1.5.-), encoded by 1590_._596_._peg_._2512 or 1590_._596_._peg_._2514 or 1590_._596_._peg_._2513 or (1590_._596_._peg_._2456 or 1590_._596_._peg_._2516 or 1590_._596_._peg_._2555 or 1590_._596_._peg_._2556 or 1590_._596_._peg_._2699 or 1590_._596_._peg_._423 or 1590_._596_._peg_._645).
- H2O [cytosol] + ATP [cytosol] + Thiamin [extracellular] -> ADP [cytosol] + Phosphate [cytosol] + H+ [cytosol] + Thiamin [cytosol]. thiamine transport via ABC system (EC 7.6.2.p), encoded by 1590_._596_._peg_._39 and 1590_._596_._peg_._40.
- CO2 [extracellular] <-> CO2 [cytosol]. CO2 transporter via diffusion, no gene assigned.
- Menaquinone 7 [extracellular] -> Menaquinone 7 [cytosol]. Menaquinone transport, no gene assigned.
- Cl- [extracellular] -> Cl- [cytosol]. chlorideion transport out via diffusion, no gene assigned.
- H+ [extracellular] + L-Valine [extracellular] -> H+ [cytosol] + L-Valine [cytosol]. L-valine transport in via proton symport, no gene assigned.
- H+ [extracellular] + ocdca [extracellular] -> H+ [cytosol] + ocdca [cytosol]. Octadecanoate transport via proton symport, no gene assigned.
- H2O [cytosol] + ATP [cytosol] + Spermidine [extracellular] -> ADP [cytosol] + Phosphate [cytosol] + H+ [cytosol] + Spermidine [cytosol]. spermidine transport via ABC system (EC 3.6.3.31), no gene assigned.
- H2O [cytosol] + ATP [cytosol] + Heme [extracellular] -> ADP [cytosol] + Phosphate [cytosol] + Heme [cytosol] + H+ [cytosol]. Heme transport via ABC system, no gene assigned.
- Sulfate [extracellular] + H+ [extracellular] -> Sulfate [cytosol] + H+ [cytosol]. sulfate transport in via proton symport (EC 2.A.53.-.-), no gene assigned.
- Lanosterol [extracellular] -> Lanosterol [cytosol]. ATP-dependent permease AUS1, no gene assigned.
- Nicotinamide ribonucleotide [extracellular] -> Nicotinamide ribonucleotide [cytosol]. NMN permease, no gene assigned.
- PAN [extracellular] + Na+ [extracellular] -> PAN [cytosol] + Na+ [cytosol]. Pantothenate sodium symporter, no gene assigned.
- NAD [cytosol] + 2.8 H+ [extracellular] + 2-Demethylmenaquinol 8 [cytosol] -> NADH [cytosol] + 3.8 H+ [cytosol] + 2-Demethylmenaquinone 8 [cytosol]. NADH dehydrogenase (demethylmenaquinone-8 & 2.8 protons) (EC 1.6.5.3), no gene assigned.
- Ca2+ [extracellular] + H+ [cytosol] -> Ca2+ [cytosol] + H+ [extracellular]. calcium transport in/out via proton antiporter (EC 2.A.19.-.-), no gene assigned.
- L-Tryptophan [extracellular] + H+ [extracellular] -> L-Tryptophan [cytosol] + H+ [cytosol]. L-tryptophan transport in via proton symport (EC 2.A.3.1.-), no gene assigned.
- H+ [extracellular] + Folate [extracellular] -> H+ [cytosol] + Folate [cytosol]. folate transport via proton simport, no gene assigned.
- H+ [extracellular] + L-Isoleucine [extracellular] -> H+ [cytosol] + L-Isoleucine [cytosol]. Branched chain amino acid:H+ symporter (Isoleucine), no gene assigned.
- H2O [cytosol] + ATP [cytosol] + Cu2+ [extracellular] -> ADP [cytosol] + Phosphate [cytosol] + Cu2+ [cytosol] + H+ [cytosol]. Copper transport via ABC system, encoded by 1590_._596_._peg_._2049 or 1590_._596_._peg_._2775 or 1590_._596_._peg_._2893 or 1590_._596_._peg_._3589.
- H2O [cytosol] + ATP [cytosol] + Cu2+ [cytosol] -> ADP [cytosol] + Phosphate [cytosol] + Cu2+ [extracellular] + H+ [cytosol]. Copper-transporting ATPase (EC 3.6.3.-, 3.6.3.4, 3.A.3.-.-), encoded by 1590_._596_._peg_._2049 or 1590_._596_._peg_._2775 or 1590_._596_._peg_._2893 or 1590_._596_._peg_._3589.
- H2O [cytosol] + ATP [cytosol] + Mg [extracellular] -> ADP [cytosol] + Phosphate [cytosol] + H+ [cytosol] + Mg [cytosol]. Mg2+-importing ATPase (EC 3.6.3.2, 7.2.2.m), no gene assigned.
- Mg [cytosol] <-> Mg [extracellular]. magnesium transport in/out via permease (no H+) (EC 1.A.35.-.-), encoded by 1590_._596_._peg_._3479.

Genes: 1590_._596_._peg_._285, 1590_._596_._peg_._1175, 1590_._596_._peg_._2598, 1590_._596_._peg_._2636, 1590_._596_._peg_._1176, 1590_._596_._peg_._2599, 1590_._596_._peg_._2638, 1590_._596_._peg_._2049, 1590_._596_._peg_._2775, 1590_._596_._peg_._2893, 1590_._596_._peg_._3589, 1590_._596_._peg_._1029, 1590_._596_._peg_._1174, 1590_._596_._peg_._2384, 1590_._596_._peg_._3149, 1590_._596_._peg_._3252, 1590_._596_._peg_._2512, 1590_._596_._peg_._2514, 1590_._596_._peg_._2513, 1590_._596_._peg_._2456, 1590_._596_._peg_._2516, 1590_._596_._peg_._2555, 1590_._596_._peg_._2556, 1590_._596_._peg_._2699, 1590_._596_._peg_._423, 1590_._596_._peg_._645, 1590_._596_._peg_._158, 1590_._596_._peg_._1647, 1590_._596_._peg_._177, 1590_._596_._peg_._1890, 1590_._596_._peg_._3274, 1590_._596_._peg_._762, 1590_._596_._peg_._912, 1590_._596_._peg_._1648, 1590_._596_._peg_._2940, 1590_._596_._peg_._153, 1590_._596_._peg_._154, 1590_._596_._peg_._3060, 1590_._596_._peg_._3580, 1590_._596_._peg_._3581, 1590_._596_._peg_._1875, 1590_._596_._peg_._3582, 1590_._596_._peg_._1961, 1590_._596_._peg_._1090, 1590_._596_._peg_._1604, 1590_._596_._peg_._1124, 1590_._596_._peg_._1126, 1590_._596_._peg_._1225, 1590_._596_._peg_._651, 1590_._596_._peg_._595, 1590_._596_._peg_._605, 1590_._596_._peg_._608, 1590_._596_._peg_._609, 1590_._596_._peg_._606, 1590_._596_._peg_._607, 1590_._596_._peg_._286, 1590_._596_._peg_._682, 1590_._596_._peg_._510, 1590_._596_._peg_._1866, 1590_._596_._peg_._2590, 1590_._596_._peg_._1845, 1590_._596_._peg_._2187, 1590_._596_._peg_._114, 1590_._596_._peg_._1260, 1590_._596_._peg_._3483, 1590_._596_._peg_._2573, 1590_._596_._peg_._1718, 1590_._596_._peg_._3524, 1590_._596_._peg_._1136, 1590_._596_._peg_._2872, 1590_._596_._peg_._1137, 1590_._596_._peg_._232, 1590_._596_._peg_._2847, 1590_._596_._peg_._3547, 1590_._596_._peg_._325, 1590_._596_._peg_._327, 1590_._596_._peg_._2724, 1590_._596_._peg_._342, 1590_._596_._peg_._1059, 1590_._596_._peg_._1057, 1590_._596_._peg_._1062, 1590_._596_._peg_._1063, 1590_._596_._peg_._1776, 1590_._596_._peg_._1058, 1590_._596_._peg_._2559, 1590_._596_._peg_._3459, 1590_._596_._peg_._794, 1590_._596_._peg_._2726, 1590_._596_._peg_._93, 1590_._596_._peg_._2028, 1590_._596_._peg_._2122, 1590_._596_._peg_._2131, 1590_._596_._peg_._2170, 1590_._596_._peg_._1696, 1590_._596_._peg_._1863, 1590_._596_._peg_._2835, 1590_._596_._peg_._2901, 1590_._596_._peg_._3049, 1590_._596_._peg_._3479, 1590_._596_._peg_._354, 1590_._596_._peg_._1450, 1590_._596_._peg_._1458, 1590_._596_._peg_._1459, 1590_._596_._peg_._331, 1590_._596_._peg_._1426, 1590_._596_._peg_._230, 1590_._596_._peg_._1278, 1590_._596_._peg_._346, 1590_._596_._peg_._347, 1590_._596_._peg_._348, 1590_._596_._peg_._3339, 1590_._596_._peg_._171, 1590_._596_._peg_._2496, 1590_._596_._peg_._39, 1590_._596_._peg_._40, 1590_._596_._peg_._1394, 1590_._596_._peg_._1560, 1590_._596_._peg_._1685, 1590_._596_._peg_._2254, 1590_._596_._peg_._3316, 1590_._596_._peg_._60, 1590_._596_._peg_._63, 1590_._596_._peg_._784, 1590_._596_._peg_._1649, 1590_._596_._peg_._2627, 1590_._596_._peg_._2255, 1590_._596_._peg_._2626

Subsystem: Transport